Cardiolipin Biosynthesis CL(a-13:0/a-15:0/i-15:0/i-24:0)[rac] (SMP0360573)

Organism: Homo sapiens
Category: Metabolite Pathway / Metabolic

Description
Cardiolipin (CL) is an important component of the inner mitochondrial membrane where it constitutes about 20% of the total lipid composition. It is essential for the optimal function of numerous enzymes that are involved in mitochondrial energy metabolism (Wikipedia). Cardiolipin biosynthesis occurs mainly in the mitochondria, but there also exists an alternative synthesis route for CDP-diacylglycerol that takes place in the endoplasmic reticulum. This second route may supplement this pathway. All membrane-localized enzymes are coloured dark green in the image. First, dihydroxyacetone phosphate (or glycerone phosphate) from glycolysis is used by the cytosolic enzyme glycerol-3-phosphate dehydrogenase [NAD(+)] to synthesize sn-glycerol 3-phosphate. Second, the mitochondrial outer membrane enzyme glycerol-3-phosphate acyltransferase esterifies an acyl-group to the sn-1 position of sn-glycerol 3-phosphate to form 1-acyl-sn-glycerol 3-phosphate (lysophosphatidic acid or LPA). Third, the enzyme 1-acyl-sn-glycerol-3-phosphate acyltransferase converts LPA into phosphatidic acid (PA or 1,2-diacyl-sn-glycerol 3-phosphate) by esterifying an acyl-group to the sn-2 position of the glycerol backbone. PA is then transferred to the inner mitochondrial membrane to continue cardiolipin synthesis. Fourth, magnesium-dependent phosphatidate cytidylyltransferase catalyzes the conversion of PA into CDP-diacylglycerol. Fifth, CDP-diacylglycerol--glycerol-3-phosphate 3-phosphatidyltransferase synthesizes phosphatidylglycerophosphate (PGP). Sixth, phosphatidylglycerophosphatase and protein-tyrosine phosphatase dephosphorylates PGP to form phosphatidylglycerol (PG). Last, cardiolipin synthase catalyzes the synthesis of cardiolipin by transferring a phosphatidyl group from a second CDP-diacylglycerol to PG. It requires a divalent metal cation cofactor.

Reactions among these elements
1. Dihydroxyacetone phosphate + NADH => Glycerol 3-phosphate + NAD; catalyst: Glycerol-3-phosphate dehydrogenase [NAD(+)], cytoplasmic (GPD1)
2. Anteisotridecanoyl-CoA + Glycerol 3-phosphate => Coenzyme A + LysoPA(a-13:0/0:0); catalyst: Glycerol-3-phosphate acyltransferase (GPAM)
3. LysoPA(a-13:0/0:0) + Anteisopentadecanoyl-CoA => PA(a-13:0/a-15:0) + Coenzyme A; catalyst: 1-Acyl-sn-glycerol-3-phosphate acyltransferase epsilon (AGPAT5)
4. Cytidine triphosphate + PA(a-13:0/a-15:0) => Pyrophosphate + CDP-DG(a-13:0/a-15:0); catalyst: Phosphatidate cytidylyltransferase 2 (CDS2)
5. CDP-DG(a-13:0/a-15:0) + Glycerol 3-phosphate => PGP(a-13:0/a-15:0) + Cytidine monophosphate; catalyst: CDP-diacylglycerol--glycerol-3-phosphate 3-phosphatidyltransferase, mitochondrial (PGS1)

Proteins
Glycerol-3-phosphate dehydrogenase [NAD(+)], cytoplasmic (GPD1, P21695); 1-Acyl-sn-glycerol-3-phosphate acyltransferase epsilon (AGPAT5, Q9NUQ2); Phosphatidate cytidylyltransferase 2 (CDS2, O95674); CDP-diacylglycerol--glycerol-3-phosphate 3-phosphatidyltransferase, mitochondrial (PGS1, Q32NB8); Phosphatidylglycerophosphatase and protein-tyrosine phosphatase 1 (PTPMT1, Q8WUK0); Cardiolipin synthase (CRLS1, Q9UJA2); Glycerol-3-phosphate acyltransferase

Genes in the diagram
GPAM

Metabolites
Anteisopentadecanoyl-CoA; Anteisotridecanoyl-CoA; CDP-DG(a-13:0/a-15:0); CDP-DG(i-15:0/i-24:0); Coenzyme A; Cytidine monophosphate; Cytidine triphosphate; Dihydroxyacetone phosphate; Glycerol 3-phosphate; Hydrogen Ion; LysoPA(a-13:0/0:0); NAD; NADH; PA(a-13:0/a-15:0); PG(16:0/16:0); PGP(a-13:0/a-15:0); Phosphate; Pyrophosphate; Water

References
PMID 16678169, PMID 21173190, PMID 22409430, PMID 16460752, PMID 24549054, PMID 7772607, PMID 14702039, PMID 17974005